One subsystem of Brevibacterium_linens_Metacyc (JunGeng/Microbiota-D3), a genome-scale metabolic model of Brevibacterium linens: 3 reactions and 3 genes.

reaction | equation | compartment | EC | gene rule | PMID
NADP phosphatase;NADP+ phosphatase | NADP+ + H2O → NAD+ + phosphate | system | 3.1.3.2, 3.1.3.1 | WP_156483750.1 | 11395461, 10760156
NADH:ubiquinone oxidoreductase (H+-transporting);NADH dehydrogenase;NADH-ubiquinone oxidoreductase;proton-translocating NADH-quinone oxidoreductase | NADH + H+ + UQ ⇌ NAD+ + UQH2 | system | 7.1.1.2 | WP_062241848.1 | -
NAD kinase;NAD(+) kinase | ATP + NAD+ → ADP + NADP+ + H+ | system | 2.7.1.23 | WP_039208647.1 | -

Subsystem: NAD/NADH phosphorylation and dephosphorylation